Lysine biosynthesis in an organism or community that the file does not name
Subsystem of agita_genomic (mishakula-group/Dechloromonas_agitata_GSM), a genome-scale metabolic model of an organism or community that the file does not name. It holds 8 reactions and 6 genes.
The model file names no subsystems; reactions are grouped by the subsystem or pathway that their identifiers have in BiGG, VMH, KEGG or MetaCyc, so a group may be only a fragment of its pathway.

1. UDP-N-acetylmuramoyl-L-alanyl-D-glutamate:(L)-meso-2,6-diaminoheptanedioate gamma-ligase (ADP-forming) (agitata_rxn02011_agitata_c0_agitata_c), EC 6.3.2.13
   meso-2,6-Diaminopimelate0 [agitata_c] + ATP0 [agitata_c] + UDP-N-acetylmuramoyl-L-alanyl-D-glutamate0 [agitata_c] + 0.01 agitata_rxn02011_agitata_c0_agitata_c upper bound [fraction_reaction] -> ADP0 [agitata_c] + UDP-N-acetylmuramoyl-L-alanyl-D-gamma-glutamyl-meso-2-6-diaminopimelate0 [agitata_c] + H+0 [agitata_c] + Phosphate0 [agitata_c]
   Genes: agitata_NZ_KI912532_1_1681895_1683241

2. UDP-N-acetylmuramoyl-L-alanyl-D-glutamyl-meso-2,6-diaminoheptanedioate:D-alanyl-D-alanine ligase(ADP-forming) (agitata_rxn03164_agitata_c0_agitata_c), EC 6.3.2.10
   Ala-Ala0 [agitata_c] + ATP0 [agitata_c] + UDP-N-acetylmuramoyl-L-alanyl-D-gamma-glutamyl-meso-2-6-diaminopimelate0 [agitata_c] + 0.01 agitata_rxn03164_agitata_c0_agitata_c upper bound [fraction_reaction] -> ADP0 [agitata_c] + H+0 [agitata_c] + Phosphate0 [agitata_c] + UDP-N-acetylmuramoyl-L-alanyl-D-glutamyl-6arboxy-L-lysyl-D-alanyl- D-alanine0 [agitata_c]
   Genes: agitata_NZ_KI912532_1_1683355_1684656

3. acetyl-CoA:2-oxoglutarate C-acetyltransferase (thioester-hydrolysing, carboxymethyl forming) (agitata_rxn00202_agitata_c0_agitata_c), EC 2.3.3.14, 4.1.3.21
   CoA0 [agitata_c] + Homocitrate0 [agitata_c] + H+0 [agitata_c] + 0.01 agitata_rxn00202_agitata_c0_agitata_c upper bound [fraction_reaction] <-> Acetyl-CoA0 [agitata_c] + 2-Oxoglutarate0 [agitata_c] + H2O0 [agitata_c] + 0.01 agitata_rxn00202_agitata_c0_agitata_c lower bound [fraction_reaction]

4. N6-Acetyl-LL-2,6-diaminoheptanedioate amidohydrolase (agitata_DAPDA_agitata_c), EC 3.5.1.47, 3.1.1.62
   H2O0 [agitata_c] + N-acetyl-LL-2,6-diaminopimelate0 [agitata_c] + 0.01 agitata_DAPDA_agitata_c upper bound [fraction_reaction] -> LL-2,6-Diaminopimelate0 [agitata_c] + Acetate0 [agitata_c]
   Genes: agitata_NZ_KI912532_1_799137_798019

5. 2-Hydroxybutane-1,2,4-tricarboxylate hydro-lyase (agitata_rxn02466_agitata_c0_agitata_c), EC 4.2.1.114
   Homocitrate0 [agitata_c] + 0.01 agitata_rxn02466_agitata_c0_agitata_c upper bound [fraction_reaction] <-> cis-Homoaconitate0 [agitata_c] + H2O0 [agitata_c] + 0.01 agitata_rxn02466_agitata_c0_agitata_c lower bound [fraction_reaction]

6. 2,3,4,5-Tetrahydrodipicolinate:NAD+ oxidoreductase (agitata_rxn02928_agitata_c0_agitata_c), EC 1.17.1.8, 1.3.1.26
   (2S,4S)-4-Hydroxy-2,3,4,5-tetrahydrodipicolinate0 [agitata_c] + H+0 [agitata_c] + NADH0 [agitata_c] + 0.01 agitata_rxn02928_agitata_c0_agitata_c lower bound [fraction_reaction] -> H2O0 [agitata_c] + NAD0 [agitata_c] + tetrahydrodipicolinate0 [agitata_c]
   Genes: agitata_NZ_KI912532_1_37982_37233

7. (1R,2S)-1-hydroxybutane-1,2,4-tricarboxylate:NAD+ oxidoreductase (decarboxylating) (agitata_rxn01419_agitata_c0_agitata_c), EC 1.1.1.87, 1.1.1.286
   Homoisocitrate0 [agitata_c] + NAD0 [agitata_c] + 0.01 agitata_rxn01419_agitata_c0_agitata_c upper bound [fraction_reaction] -> 2-Oxoadipate0 [agitata_c] + CO20 [agitata_c] + NADH0 [agitata_c]
   Genes: agitata_NZ_KI912532_1_104823_103774 or agitata_NZ_KI912532_1_2012452_2011376

8. 2,3,4,5-Tetrahydrodipicolinate:NADP+ oxidoreductase (agitata_rxn02929_agitata_c0_agitata_c), EC 1.17.1.8, 1.3.1.26
   (2S,4S)-4-Hydroxy-2,3,4,5-tetrahydrodipicolinate0 [agitata_c] + H+0 [agitata_c] + NADPH0 [agitata_c] + 0.01 agitata_rxn02929_agitata_c0_agitata_c lower bound [fraction_reaction] -> H2O0 [agitata_c] + NADP0 [agitata_c] + tetrahydrodipicolinate0 [agitata_c]
   Genes: agitata_NZ_KI912532_1_37982_37233